One subsystem of Path2Models BMID000000141222, a genome-scale metabolic model of Geobacillus sp. (strain Y412MC61): 15 reactions and 22 genes.
The model assigns no subsystems; reactions are grouped by the KEGG pathway of their KEGG reaction, so a group may be only a fragment of its pathway. Arrows are two-way because the pipeline did not curate directions.

reaction | equation | compartment | EC | gene rule | PMID
UDP-N-acetylmuramoyl-L-alanyl-D-glutamyl-meso-2,6-diaminoheptanedioate:D-alanyl-D-alanine ligase(ADP-forming) | H(+) + UDP-N-acetylmuramoyl-L-alanyl-D-glutamyl-6-carboxy-L-lysyl-D-alanyl-D-alanine + ADP + phosphate <-> UDP-N-acetylmuramoyl-L-alanyl-D-gamma-glutamyl-meso-2,6-diaminoheptanedioate(4-) + ATP + D-alanyl-D-alanine | intracellular | 6.3.2.10, 6.3.2.15 | GYMC61_1085 or MetaCyc_GI3L_1138_MONOMER | -
D-alanine:D-alanine ligase (ADP-forming) | H(+) + D-alanyl-D-alanine + ADP + phosphate <-> 2 D-alanine zwitterion + ATP | intracellular | 6.3.2.4 | GYMC61_1084 or MetaCyc_GI3L_1137_MONOMER | -
UDP-N-acetylmuramoyl-L-alanyl-D-glutamyl-L-lysine:alanyl-D-alanine ligase (ADP-forming) | H(+) + ADP + UDP-N-acetyl-alpha-D-muramoyl-L-alanyl-gamma-D-glutamyl-L-lysyl-D-alanyl-D-alanine + phosphate <-> ATP + D-alanyl-D-alanine + UDP-N-acetylmuramoyl-L-alanyl-D-gamma-glutamyl-L-lysine(3-) | intracellular | 6.3.2.10 | GYMC61_1085 | -
UDP-N-acetylmuramoyl-L-alanyl-D-glutamate:L-lysine gamma-ligase (ADP-forming) | H(+) + ADP + UDP-N-acetylmuramoyl-L-alanyl-D-gamma-glutamyl-L-lysine(3-) + phosphate <-> ATP + L-lysinium(1+) + UDP-N-acetylmuramoyl-L-alanyl-D-glutamate(4-) | intracellular | 6.3.2.7 | MetaCyc_GI3L_1981_MONOMER | -
UDP-N-acetylmuramoyl-L-alanyl-D-glutamate:(L)-meso-2,6-diaminoheptanedioate gamma-ligase (ADP-forming) | H(+) + UDP-N-acetylmuramoyl-L-alanyl-D-gamma-glutamyl-meso-2,6-diaminoheptanedioate(4-) + ADP + phosphate <-> ATP + meso-2,6-diaminopimelic acid dizwitterion + UDP-N-acetylmuramoyl-L-alanyl-D-glutamate(4-) | intracellular | 6.3.2.13 | GYMC61_1888 or MetaCyc_GI3L_1981_MONOMER | -
UDP-N-acetylmuramoyl-L-alanine:D-glutamate ligase(ADP-forming) | H(+) + ADP + phosphate + UDP-N-acetylmuramoyl-L-alanyl-D-glutamate(4-) <-> UDP-N-acetylmuramoyl-L-alaninate(3-) + ATP + D-glutamate | intracellular | 6.3.2.9 | GYMC61_1891 or MetaCyc_GI3L_1984_MONOMER | -
UDP-N-acetylmuramate:L-alanine ligase (ADP-forming) | H(+) + UDP-N-acetylmuramoyl-L-alaninate(3-) + ADP + phosphate <-> ATP + L-alanine zwitterion + UDP-N-acetyl-alpha-D-muramate | intracellular | 6.3.2.8 | GYMC61_0693 or MetaCyc_GI3L_745_MONOMER | -
UDP-N-acetylmuramate:NADP+ oxidoreductase | H(+) + NADH(2-) + UDP-N-acetyl-3-O-(1-carboxylatovinyl)-alpha-D-glucosamine <-> UDP-N-acetyl-alpha-D-muramate + NAD(+) | intracellular | 1.1.1.158 | GYMC61_1710 | -
UDP-N-acetylmuramate:NADP+ oxidoreductase | H(+) + UDP-N-acetyl-3-O-(1-carboxylatovinyl)-alpha-D-glucosamine + NADPH <-> NADP(+) + UDP-N-acetyl-alpha-D-muramate | intracellular | 1.1.1.158 | GYMC61_1710 or MetaCyc_GI3L_1803_MONOMER | -
undecaprenyl-diphosphate phosphohydrolase | H2O + Undecaprenyl diphosphate <-> H(+) + ditrans,octacis-undecaprenyl phosphate + phosphate | intracellular | 3.6.1.27 | GYMC61_1073 or MetaCyc_GI3L_1126_MONOMER | -
UDPMurAc(oyl-L-Ala-D-gamma-Glu-L-Lys-D-Ala-D-Ala):undecaprenyl-phosphate phospho-N-acetylmuramoyl-pentapeptide-transferase | undecaprenyldiphosphonato-N-acetylmuramoyl-L-alanyl-D-gamma-glutamyl-L-lysyl-D-alanyl-D-alanine + UMP(2-) <-> UDP-N-acetyl-alpha-D-muramoyl-L-alanyl-gamma-D-glutamyl-L-lysyl-D-alanyl-D-alanine + ditrans,octacis-undecaprenyl phosphate | intracellular | 2.7.8.13 | GYMC61_1890 | -
UDP-N-acetylmuramoyl-L-alanyl-gamma-D-glutamyl-meso-2,6-diaminopimeloyl-D-alanyl-D-alanine:undecaprenyl-phosphate phospho-N-acetylmuramoyl-pentapeptide-transferase | UDP-N-acetylmuramoyl-L-alanyl-D-glutamyl-6-carboxy-L-lysyl-D-alanyl-D-alanine + ditrans,octacis-undecaprenyl phosphate <-> N-acetylmuramoyl-L-alanyl-D-glutamyl-meso-2,6-diaminopimelyl-D-alanyl-D-alanine-diphosphoundecaprenol + UMP(2-) | intracellular | 2.7.8.13 | GYMC61_1890 or MetaCyc_GI3L_1983_MONOMER | -
UDP-N-acetyl-D-glucosamine:undecaprenyl-diphospho-N-acetylmuramoyl-L-alanyl-gamma-D-glutamyl-meso-2,6-diaminopimeloyl-D-alanyl-D-alanine 4-beta-N-acetylglucosaminlytransferase | H(+) + N-acetylmuramoyl-L-alanyl-D-glutamyl-meso-2,6-diaminopimelyl-D-alanyl-D-alanine-diphosphoundecaprenyl-N-acetylglucosamine + UDP <-> N-acetylmuramoyl-L-alanyl-D-glutamyl-meso-2,6-diaminopimelyl-D-alanyl-D-alanine-diphosphoundecaprenol + UDP-N-acetyl-alpha-D-glucosamine(2-) | intracellular | 2.4.1.227 | GYMC61_1080 or MetaCyc_GI3L_1133_MONOMER | -
Phosphoenolpyruvate:UDP-N-acetyl-D-glucosamine 1-carboxyvinyl-transferase | UDP-N-acetyl-alpha-D-glucosamine(2-) + phosphoenolpyruvate <-> UDP-N-acetyl-3-O-(1-carboxylatovinyl)-alpha-D-glucosamine + phosphate | intracellular | 2.5.1.7 | GYMC61_3400 or GYMC61_3441 or MetaCyc_GI3L_3517_MONOMER or MetaCyc_GI3L_3558_MONOMER | -
UDP-N-acetyl-D-glucosamine:N-acetyl-alpha-D-muramyl(oyl-L-Ala-gamma-D-Glu-L-Lys-D-Ala-D-Ala)-diphosphoundecaprenol 4-beta-N-acetylglucosaminlytransferase | H(+) + undecaprenyldiphosphonato-N-acetyl-(N-acetylglucosaminyl)muramoyl-L-alanyl-gamma-D-glutamyl-L-lysyl-D-alanyl-D-alanine + UDP <-> undecaprenyldiphosphonato-N-acetylmuramoyl-L-alanyl-D-gamma-glutamyl-L-lysyl-D-alanyl-D-alanine + UDP-N-acetyl-alpha-D-glucosamine(2-) | intracellular | 2.4.1.227 | GYMC61_1080 or MetaCyc_GI3L_1133_MONOMER | -

Subsystem: Peptidoglycan biosynthesis